One subsystem of GCF_019130895.1 (pascalaldo/bigg_models_data), a genome-scale metabolic model of an organism or community that the file does not name: 23 reactions and 28 genes.
The model file names no subsystems; reactions are grouped by the subsystem or pathway that their identifiers have in BiGG, VMH, KEGG or MetaCyc, so a group may be only a fragment of its pathway.

1. Homoserine O trans acetylase, EC 2.3.1.31
   Acetyl-CoA + L-Homoserine => O Acetyl L homoserine + CoA  (cytosol)
   Genes: CLOINNGCF_019130895_09785 or CLOINNGCF_019130895_13265

2. O acetylhomoserine  thiol  lyase, EC 2.5.1.49
   O Acetyl L homoserine + Methanethiol => Acetate + H+ + L-Methionine  (cytosol)
   Genes: CLOINNGCF_019130895_09605 and CLOINNGCF_019130895_13270

3. Metb1 (rev), EC 2.5.1.48
   O Acetyl L homoserine + L-Cysteine <=> Acetate + L-Cystathionine + H+  (cytosol)
   Genes: CLOINNGCF_019130895_16575

4. Cystathionine b-lyase, EC 4.4.1.8
   L-Cystathionine + H2O => L-Homocysteine + Ammonium + Pyruvate  (cytosol)
   Genes: CLOINNGCF_019130895_02875 or CLOINNGCF_019130895_04710 or CLOINNGCF_019130895_06030 or CLOINNGCF_019130895_07845 or CLOINNGCF_019130895_08370

5. Homocysteine S-methyltransferase, EC 2.1.1.10
   S-Adenosyl-L-methionine + L-Homocysteine => S-Adenosyl-L-homocysteine + H+ + L-Methionine  (cytosol)
   Genes: CLOINNGCF_019130895_04765 or CLOINNGCF_019130895_22530

6. S-adenosylhomocysteine nucleosidase, EC 3.2.2.9
   S-Adenosyl-L-homocysteine + H2O => Adenine + S-Ribosyl-L-homocysteine  (cytosol)
   Genes: CLOINNGCF_019130895_06510 or CLOINNGCF_019130895_11175 or CLOINNGCF_019130895_17100

7. S-ribosylhomocysteine cleavage enzyme, EC 4.4.1.21
   S-Ribosyl-L-homocysteine => 4,5-dihydroxy-2,3-pentanedione + L-Homocysteine  (cytosol)
   Genes: CLOINNGCF_019130895_23985

8. 4,5-dihydroxy-2,3-pentanedione cyclization (spontaneous)
   4,5-dihydroxy-2,3-pentanedione => (2R,4S)-2-methyl-2,4-dihydroxydihydrofuran-3-one  (cytosol)
   Genes: none (spontaneous)

9. (2R,4S)-2-methyl-2,3,3,4-tetrahydroxytetrahydrofuran synthesis (spontaneous)
   H2O + (2R,4S)-2-methyl-2,4-dihydroxydihydrofuran-3-one => (2R,4S)-2-methyl-2,3,3,4-tetrahydroxytetrahydrofuran  (cytosol)
   Genes: none (spontaneous)

10. Methionine synthase, EC 2.1.1.13
   5-Methyltetrahydrofolate + L-Homocysteine => H+ + L-Methionine + 5,6,7,8-Tetrahydrofolate  (cytosol)
   Genes: CLOINNGCF_019130895_17355 or CLOINNGCF_019130895_21430 or CLOINNGCF_019130895_22530 or CLOINNGCF_019130895_22535

11. Methionine adenosyltransferase, EC 2.5.1.6
   ATP + H2O + L-Methionine => S-Adenosyl-L-methionine + Phosphate + Diphosphate  (cytosol)
   Genes: CLOINNGCF_019130895_02830 or CLOINNGCF_019130895_23170

12. Cytosine 5 methyltransferase, EC 2.1.1.37
   S-Adenosyl-L-methionine + Cytosine <=> 5-Methylcytosine + S-Adenosyl-L-homocysteine + H+  (cytosol)
   Genes: CLOINNGCF_019130895_20655

13. Methionine oxidation (spontaneous)
   Hydrogen peroxide + L-Methionine => H2O + L-Methionine Sulfoxide  (cytosol)
   Genes: none (spontaneous)

14. L-methionine-S-oxide reductase, EC 1.8.4.13, 1.8.4.14
   L-Methionine Sulfoxide + Reduced thioredoxin => H2O + L-Methionine + Oxidized thioredoxin  (cytosol)
   Genes: CLOINNGCF_019130895_11510 or CLOINNGCF_019130895_17605 or CLOINNGCF_019130895_21645 or CLOINNGCF_019130895_23215 or (CLOINNGCF_019130895_11510 and CLOINNGCF_019130895_13305) or (CLOINNGCF_019130895_11510 and CLOINNGCF_019130895_21645) or (CLOINNGCF_019130895_13305 and CLOINNGCF_019130895_17605) or (CLOINNGCF_019130895_17605 and CLOINNGCF_019130895_21645) or (CLOINNGCF_019130895_17605 and CLOINNGCF_019130895_23215)

15. Methionine oxidation 2 (spontaneous)
   Hydrogen peroxide + L-Methionine => H2O + L-methionine-R-sulfoxide  (cytosol)
   Genes: none (spontaneous)

16. L-methionine-R-sulfoxide reductase, EC 1.8.4.14
   L-methionine-R-sulfoxide + Reduced thioredoxin => H2O + L-Methionine + Oxidized thioredoxin  (cytosol)
   Genes: CLOINNGCF_019130895_11510 or CLOINNGCF_019130895_17605 or CLOINNGCF_019130895_21645 or CLOINNGCF_019130895_23215 or (CLOINNGCF_019130895_11510 and CLOINNGCF_019130895_13305) or (CLOINNGCF_019130895_11510 and CLOINNGCF_019130895_21645) or (CLOINNGCF_019130895_11510 and CLOINNGCF_019130895_23215) or (CLOINNGCF_019130895_13305 and CLOINNGCF_019130895_17605) or (CLOINNGCF_019130895_17605 and CLOINNGCF_019130895_21645)

17. MS_1
   L-Homocysteine + 5 Methyltetrahydropteroyltri L glutamate C25H36N8O12 <=> Tetrahydropteroyltri L glutamate C24H34N8O12 + L-Methionine  (cytosol)

18. 5 methyltetrahydropteroyltriglutamate homocysteine S methyltransferase, EC 2.1.1.14
   L-Homocysteine + 5 Methyltetrahydropteroyltri L glutamate C25H36N8O12 => Tetrahydropteroyltri L glutamate C24H34N8O12 + L-Methionine  (cytosol)
   Genes: CLOINNGCF_019130895_21425 or CLOINNGCF_019130895_21430

19. O-succinylhomoserine lyase (H2S), EC 2.5.1.-, 2.5.1.48
   Hydrogen sulfide + O-Succinyl-L-homoserine <=> H+ + L-Homocysteine + Succinate  (cytosol)
   Genes: CLOINNGCF_019130895_09785 or CLOINNGCF_019130895_16575

20. O acetylhomoserine  thiol  lyase, EC 2.5.1.49
   O Acetyl L homoserine + Hydrogen sulfide => Acetate + H+ + L-Homocysteine  (cytosol)
   Genes: CLOINNGCF_019130895_09785 or CLOINNGCF_019130895_13270

21. Homoserine O-succinyltransferase, EC 2.3.1.46
   L-Homoserine + Succinyl-CoA => CoA + O-Succinyl-L-homoserine  (cytosol)
   Genes: CLOINNGCF_019130895_13265

22. O-succinylhomoserine lyase (L-cysteine), EC 2.5.1.48
   L-Cysteine + O-Succinyl-L-homoserine => L-Cystathionine + H+ + Succinate  (cytosol)
   Genes: CLOINNGCF_019130895_09785 or CLOINNGCF_019130895_13270 or CLOINNGCF_019130895_16575

23. O succinylhomoserine lyase  elimination   reversible, EC 2.5.1.48, 4.2.99.9
   H2O + O-Succinyl-L-homoserine => 2-Oxobutanoate + H+ + Ammonium + Succinate  (cytosol)
   Genes: CLOINNGCF_019130895_16575

Genes: CLOINNGCF_019130895_06510, CLOINNGCF_019130895_11175, CLOINNGCF_019130895_17100, CLOINNGCF_019130895_09605, CLOINNGCF_019130895_13270, CLOINNGCF_019130895_09785, CLOINNGCF_019130895_02875, CLOINNGCF_019130895_04710, CLOINNGCF_019130895_06030, CLOINNGCF_019130895_07845, CLOINNGCF_019130895_08370, CLOINNGCF_019130895_20655, CLOINNGCF_019130895_04765, CLOINNGCF_019130895_22530, CLOINNGCF_019130895_13265, CLOINNGCF_019130895_02830, CLOINNGCF_019130895_23170, CLOINNGCF_019130895_16575, CLOINNGCF_019130895_17355, CLOINNGCF_019130895_21430, CLOINNGCF_019130895_22535, CLOINNGCF_019130895_11510, CLOINNGCF_019130895_17605, CLOINNGCF_019130895_21645, CLOINNGCF_019130895_23215, CLOINNGCF_019130895_13305, CLOINNGCF_019130895_21425, CLOINNGCF_019130895_23985

Subsystem: Methionine Metabolism